One subsystem of Path2Models BMID000000142174, a genome-scale metabolic model of Lactobacillus amylovorus (strain GRL 1118): 12 reactions and 14 genes.
The model assigns no subsystems; reactions are grouped by the KEGG pathway of their KEGG reaction, so a group may be only a fragment of its pathway. Arrows are two-way because the pipeline did not curate directions.

1. ATP:L-aspartate 4-phosphotransferase, EC 2.7.2.4
   ATP + L-aspartate(1-) <=> 4-phosphonato-L-aspartic acid(2-) + ADP  (intracellular)
   Genes: LAB52_RS04350 [LAB52_04250]

2. L-Aspartate-4-semialdehyde:NADP+ oxidoreductase (phosphorylating), EC 1.2.1.11
   H(+) + 4-phosphonato-L-aspartic acid(2-) + NADPH <=> L-aspartate 4-semialdehyde + NADP(+) + phosphate  (intracellular)
   Genes: LAB52_RS04385 [LAB52_04285]

3. L-aspartate-4-semialdehyde hydro-lyase [adding pyruvate and cyclizing; (2S,4S)-4-hydroxy-2,3,4,5-tetrahydrodipicolinate-forming], EC 4.3.3.-, 4.3.3.7
   pyruvate + L-aspartate 4-semialdehyde <=> H(+) + H2O + (4S)-4-hydroxy-2,3,4,5-tetrahydro-(2S)-dipicolinate  (intracellular)
   Genes: dapA [LAB52_04270]

4. 2,3,4,5-Tetrahydrodipicolinate:NADP+ oxidoreductase, EC 1.3.1.26
   H(+) + NADPH + (S)-2,3-dihydrodipicolinate <=> (S)-2,3,4,5-tetrahydrodipicolinate(2-) + NADP(+)  (intracellular)
   Genes: dapB [LAB52_04275]

5. 2,3,4,5-Tetrahydrodipicolinate:NAD+ oxidoreductase, EC 1.3.1.26
   H(+) + NADH(2-) + (S)-2,3-dihydrodipicolinate <=> (S)-2,3,4,5-tetrahydrodipicolinate(2-) + NAD(+)  (intracellular)
   Genes: dapB [LAB52_04275]

6. Acetyl-CoA:L-2,3,4,5-tetrahydrodipicolinate N2-acetyltransferase, EC 2.3.1.89
   H2O + acetyl-CoA(4-) + (S)-2,3,4,5-tetrahydrodipicolinate(2-) <=> CoA + (S)-2-acetamido-6-oxopimelate(2-)  (intracellular)
   Genes: dapD [LAB52_04260]

7. R04467, EC 2.6.1.-
   (S)-2-acetamido-6-oxopimelate(2-) + L-glutamate <=> N-acetyl-LL-2,6-diaminopimelate(1-) + 2-oxoglutarate  (intracellular)
   Genes: LAB52_RS02675 [LAB52_02565] or LAB52_RS04380 [LAB52_04280] or LAB52_RS04745 [LAB52_04675]

8. N6-Acetyl-LL-2,6-diaminoheptanedioate amidohydrolase, EC 3.5.1.47
   acetate + (2S,6S)-2,6-diaminopimelic acid dizwitterion <=> N-acetyl-LL-2,6-diaminopimelate(1-) + H2O  (intracellular)
   Genes: LAB52_RS04365 [LAB52_04265]

9. UDP-N-acetylmuramoyl-L-alanyl-D-glutamyl-meso-2,6-diaminoheptanedioate:D-alanyl-D-alanine ligase(ADP-forming), EC 6.3.2.10, 6.3.2.15
   H(+) + UDP-N-acetylmuramoyl-L-alanyl-D-glutamyl-6-carboxy-L-lysyl-D-alanyl-D-alanine + ADP + phosphate <=> UDP-N-acetylmuramoyl-L-alanyl-D-gamma-glutamyl-meso-2,6-diaminoheptanedioate(4-) + ATP + D-alanyl-D-alanine  (intracellular)
   Genes: LAB52_RS01280 [LAB52_01310]

10. UDP-N-acetylmuramoyl-L-alanyl-D-glutamate:(L)-meso-2,6-diaminoheptanedioate gamma-ligase (ADP-forming), EC 6.3.2.13
   H(+) + UDP-N-acetylmuramoyl-L-alanyl-D-gamma-glutamyl-meso-2,6-diaminoheptanedioate(4-) + ADP + phosphate <=> ATP + meso-2,6-diaminopimelic acid dizwitterion + UDP-N-acetylmuramoyl-L-alanyl-D-glutamate(4-)  (intracellular)
   Genes: LAB52_RS03905 [LAB52_03785] or LAB52_RS08795 [LAB52_08960]

11. LL-2,6-Diaminoheptanedioate 2-epimerase, EC 5.1.1.7
   (2S,6S)-2,6-diaminopimelic acid dizwitterion <=> meso-2,6-diaminopimelic acid dizwitterion  (intracellular)
   Genes: dapF [LAB52_04245]

12. meso-2,6-diaminoheptanedioate carboxy-lyase (L-lysine-forming), EC 4.1.1.20
   H(+) + meso-2,6-diaminopimelic acid dizwitterion <=> CO(2) + L-lysinium(1+)  (intracellular)
   Genes: lysA [LAB52_04255]

Genes: LAB52_RS04350, LAB52_RS04385, LAB52_RS01280, dapA, dapB, dapD, LAB52_RS02675, LAB52_RS04380, LAB52_RS04745, LAB52_RS04365, dapF, lysA, LAB52_RS03905, LAB52_RS08795

Subsystem: Lysine biosynthesis